One subsystem of 2016_01_18_meoh_models (marichards/methanococcus), a genome-scale metabolic model of an organism or community that the file does not name: 8 reactions and 4 genes.

1. 5-amino-6-(5-phosphoribitylamino)uracil:NADP+ 1'-oxidoreductase, EC 1.1.1.193
   NADP + 5-Amino-6--5-phosphoribitylaminouracil ⇌ H+ + NADPH + 5-Amino-6--5-phosphoribosylaminouracil  (cytosol)
   Genes: mmp1348

2. 3,4-Dihydroxy-2-butanone 4-phosphate synthase, EC 4.1.99.12
   D-Ribulose5-phosphate → H+ + Formate + 3-4-dihydroxy-2-butanone4-phosphate  (cytosol)
   Genes: mmp0183

3. 6,7-Dimethyl-8-(1-D-ribityl)lumazine:6,7-dimethyl-8-(1-D-ribityl), EC 2.5.1.9
   4--1-D-Ribitylamino-5-aminouracil + 3-4-dihydroxy-2-butanone4-phosphate ⇌ H+ + 2 H2O + Phosphate + 6-7-Dimethyl-8--1-D-ribityllumazine  (cytosol)
   Genes: mmp0050

4. 6,7-Dimethyl-8-(1-D-ribityl)lumazine:6,7-dimethyl-8-(1-D-ribityl), EC 2.5.1.9
   2 6-7-Dimethyl-8--1-D-ribityllumazine → 4--1-D-Ribitylamino-5-aminouracil + Riboflavin  (cytosol)
   Genes: mmp0180

5. GTP 7,8-8,9-dihydrolase (pyrophosphate-forming), EC 3.5.4.25
   3 H2O + GTP → H+ + Formate + PPi + 2,5-Diamino-6-(5'-phosphoribosylamino)-4-pyrimidineone  (cytosol)
   Genes: mmp0183

6. 2,5-Diamino-6-hydroxy-4-(5-phosphoribosylamino)-pyrimidine, EC 3.5.4.26
   H+ + H2O + 2,5-Diamino-6-(5'-phosphoribosylamino)-4-pyrimidineone → NH3 + 5-Amino-6--5-phosphoribosylaminouracil  (cytosol)
   Genes: mmp1348

7. pyrimidine phosphatase, EC 3.1.3.-
   H2O + 5-Amino-6--5-phosphoribitylaminouracil → H+ + Phosphate + 4--1-D-Ribitylamino-5-aminouracil  (cytosol)

8. ATP:FMN adenylyltransferase, EC 2.7.7.2
   ATP + FMN → PPi + FAD  (cytosol)

Genes: mmp0180, mmp1348, mmp0050, mmp0183

Subsystem: Riboflavin, FMN, and FAD Metabolism